De Novo Triacylglycerol Biosynthesis TG(20:1(11Z)/20:4(8Z,11Z,14Z,17Z)/20:1(11Z)) (SMP0155557)

Organism: Bos taurus
Category: Metabolite Pathway / Metabolic
Propagated by homology from SMP0022930

Description:
A triglyceride (TG, triacylglycerol, TAG, or triacylglyceride) is an ester derived from glycerol and three fatty acids. Triglycerides are the main constituents of body fat in humans and other animals, as well as vegetable fat. They are also present in the blood to enable the bidirectional transference of adipose fat and blood glucose from the liver, and are a major component of human skin oils. (Wikipedia) De novo biosynthesis of triglycerides is also known as the phosphatidic acid pathway, and it is mainly associated with the liver and adipose tissue. All membrane-localized enzymes are coloured dark green in the image. First, dihydroxyacetone phosphate (or glycerone phosphate) from glycolysis is used by the cytosolic enzyme glycerol-3-phosphate dehydrogenase [NAD(+)] to synthesize sn-glycerol 3-phosphate. Second, the mitochondrial outer membrane enzyme glycerol-3-phosphate acyltransferase esterifies an acyl-group to the sn-1 position of sn-glycerol 3-phosphate to form 1-acyl-sn-glycerol 3-phosphate (lysophosphatidic acid or LPA). The next three steps are localized to the endoplasmic reticulum membrane. The enzyme 1-acyl-sn-glycerol-3-phosphate acyltransferase converts LPA into phosphatidic acid (1,2-diacyl-sn-glycerol 3-phosphate) by esterifying an acyl-group to the sn-2 position of the glycerol backbone. Next, magnesium-dependent phosphatidate phosphatase catalyzes the conversion of phosphatidic acid into diacylglycerol. Last, the enzyme diacylglycerol O-acyltransferase synthesizes triacylglycerol from diacylglycerol and a fatty acyl-CoA.

Reactions among these elements:
1. Dihydroxyacetone phosphate + NADH => Glycerol 3-phosphate + NAD; enzyme: Glycerol-3-phosphate dehydrogenase [NAD(+)], cytoplasmic (GPD1)
2. Gondoyl-CoA + Glycerol 3-phosphate => Coenzyme A + LysoPA(20:1(11Z)/0:0); enzyme: Glycerol-3-phosphate acyltransferase (GNPAT)
3. LysoPA(20:1(11Z)/0:0) + Eicosatetraenoyl-CoA => Coenzyme A + PA(20:1(11Z)/20:4(8Z,11Z,14Z,17Z)); enzyme: 1-Acyl-sn-glycerol-3-phosphate acyltransferase (AGPAT1)
4. PA(20:1(11Z)/20:4(8Z,11Z,14Z,17Z)) + Water => DG(20:1(11Z)/20:4(8Z,11Z,14Z,17Z)/0:0) + Phosphate; enzyme: Phosphatidate phosphatase
5. DG(20:1(11Z)/20:4(8Z,11Z,14Z,17Z)/0:0) + Gondoyl-CoA => TG(20:1(11Z)/20:4(8Z,11Z,14Z,17Z)/20:1(11Z)) + Coenzyme A; enzyme: Diacylglycerol O-acyltransferase

Proteins:
Glycerol-3-phosphate dehydrogenase [NAD(+)], cytoplasmic (GPD1, Q5EA88)

Metabolites:
Coenzyme A; DG(20:1(11Z)/20:4(8Z,11Z,14Z,17Z)/0:0); Dihydroxyacetone phosphate; Eicosatetraenoyl-CoA; Glycerol 3-phosphate; Gondoyl-CoA; Hydrogen Ion; LysoPA(20:1(11Z)/0:0); NAD; NADH; PA(20:1(11Z)/20:4(8Z,11Z,14Z,17Z)); Phosphate; TG(20:1(11Z)/20:4(8Z,11Z,14Z,17Z)/20:1(11Z)); Water

References:
PMID 16305752, PMID 16276094, PMID 11860120, PMID 19393038, PMID 11827942, PMID 12077321